Lysine biosynthesis in Porphyromonas endodontalis (metagenomic species pangenome msp_1456c)
Subsystem of Gut microbiome atlas model msp_1456c, a genome-scale metabolic model of Porphyromonas endodontalis (metagenomic species pangenome msp_1456c). It holds 10 reactions.
The model file names no subsystems; reactions are grouped by the subsystem or pathway that their identifiers have in BiGG, VMH, KEGG or MetaCyc, so a group may be only a fragment of its pathway.

- NADH + 2-Oxoglutarate + L-Lysine + H+ -> H2O + NAD + Saccharopine in the cytosol. N6-(L-1,3-Dicarboxypropyl)-L-lysine:NAD+ oxidoreductase (EC 1.5.1.7), no gene assigned.
- H2O + N-acetyl-LL-2,6-diaminopimelate -> Acetate + LL-2,6-Diaminopimelate in the cytosol. N6-Acetyl-LL-2,6-diaminoheptanedioate amidohydrolase (EC 3.5.1.47), no gene assigned.
- H2O + N-Succinyl-L-2,6-diaminopimelate <-> Succinate + LL-2,6-Diaminopimelate in the cytosol. N-Succinyl-LL-2,6-diaminoheptanedioate amidohydrolase (EC 3.5.1.18), no gene assigned.
- LL-2,6-Diaminopimelate <-> meso-2,6-Diaminopimelate in the cytosol. LL-2,6-Diaminoheptanedioate 2-epimerase (EC 5.1.1.7), no gene assigned.
- H2O + NADP + meso-2,6-Diaminopimelate <-> NADPH + NH3 + H+ + L-2-Amino-6-oxopimelate in the cytosol. meso-2,6-diaminoheptanedioate:NADP+ oxidoreductase (deaminating) (EC 1.4.1.16), no gene assigned.
- ATP + meso-2,6-Diaminopimelate + UDP-N-acetylmuramoyl-L-alanyl-D-glutamate -> ADP + Phosphate + H+ + UDP-N-acetylmuramoyl-L-alanyl-D-gamma-glutamyl-meso-2-6-diaminopimelate in the cytosol. UDP-N-acetylmuramoyl-L-alanyl-D-glutamate:meso-2,6- (EC 6.3.2.13), no gene assigned.
- ATP + Ala-Ala + UDP-N-acetylmuramoyl-L-alanyl-D-gamma-glutamyl-meso-2-6-diaminopimelate -> ADP + Phosphate + H+ + UDP-N-acetylmuramoyl-L-alanyl-D-glutamyl-6-carboxy-L-lysyl-D-alanyl- D-alanine in the cytosol. UDP-N-acetylmuramoyl-L-alanyl-D-glutamyl-meso-2,6- (EC 6.3.2.10, 6.3.2.15), no gene assigned.
- NADP + tetrahydrodipicolinate <-> NADPH + H+ + Dihydrodipicolinate in the cytosol. 2,3,4,5-Tetrahydrodipicolinate:NADP+ oxidoreductase (EC 1.3.1.26), no gene assigned.
- H2O + Acetyl-CoA + tetrahydrodipicolinate <-> CoA + L-2-Acetamido-6-oxopimelate in the cytosol. Acetyl-CoA:L-2,3,4,5-tetrahydrodipicolinate N2-acetyltransferase (EC 2.3.1.89), no gene assigned.
- 2-Oxoglutarate + N-acetyl-LL-2,6-diaminopimelate <-> L-Glutamate + L-2-Acetamido-6-oxopimelate in the cytosol. Acetyl-L,L-diaminopimelate aminotransferase (EC 2.6.1.-), no gene assigned.